Phosphonate and phosphinate metabolism in Chromohalobacter salexigens (strain DSM 3043 / ATCC BAA-138 / NCIMB 13768)
Subsystem of Path2Models BMID000000141749, a genome-scale metabolic model of Chromohalobacter salexigens (strain DSM 3043 / ATCC BAA-138 / NCIMB 13768). It holds 1 reaction and 1 gene.
The model assigns no subsystems; reactions are grouped by the KEGG pathway of their KEGG reaction, so a group may be only a fragment of its pathway. Arrows are two-way because the pipeline did not curate directions.

- H(+) + CoA + N-acetyl demethylphosphinothricin <-> acetyl-CoA(4-) + demethyl-phosphinothricin in the intracellular. acetyl-CoA:demethylphosphinothricin N-acetyltransferase (EC 2.3.1.-), encoded by CSAL_RS14130 [Csal_2792].